Fatty acid elongation (even-chain) in Homo sapiens
Subsystem of blankName (kaist-sbml/BtaSBML2964), a genome-scale metabolic model of Homo sapiens. It holds 20 reactions and 15 genes.

- H+ + malonyl-CoA + palmitoyl-CoA -> 3-oxooctadecanoyl-CoA + CO2 + CoA in the cytosol. MAR02190 (EC 2.3.1.199), encoded by ELOVL5 or ELOVL1 or ELOVL4 or ELOVL3 or ELOVL7 or ELOVL6 or ELOVL2. PMID 16564093, 19505953, 17583696, 12032166, 11567032. KEGG R07758; MetaNetX MNXR124433.
- 3-oxooctadecanoyl-CoA + H+ + NADPH -> 3-hydroxyoctadecanoyl-CoA + NADP+ in the cytosol. 3-hydroxyoctadecanoyl-CoA:NADP+ oxidoreductase (EC 1.1.1.330), encoded by HSD17B12. PMID 10479480, 12482854. Rhea 35301, 35299; KEGG R07759; MetaNetX MNXR103465.
- 3-hydroxyoctadecanoyl-CoA -> (2E)-octadecenoyl-CoA + H2O in the cytosol. MAR02193 (EC 4.2.1.134), encoded by HACD3 or HIGD2A or HACD1 or HACD4 or HACD2. PMID 16564093, 4379659. Rhea 35348, 35347; KEGG R07760.
- (2E)-octadecenoyl-CoA + H+ + NADPH -> NADP+ + stearoyl-CoA in the cytosol. octadecanoyl-CoA:NADP+ trans-2-oxidoreductase (EC 1.3.1.93), encoded by TECR or TECRL. PMID 12482854, 10479480. KEGG R07761; MetaNetX MNXR97895.
- H+ + malonyl-CoA + stearoyl-CoA -> 3-oxoeicosanoyl-CoA + CO2 + CoA in the cytosol. MAR02201 (EC 2.3.1.199), encoded by ELOVL5 or ELOVL1 or ELOVL4 or ELOVL3 or ELOVL7 or ELOVL6 or ELOVL2. PMID 10479480. MetaNetX MNXR103450.
- 3-oxoeicosanoyl-CoA + H+ + NADPH -> 3-hydroxyeicosanoyl-CoA + NADP+ in the cytosol. MAR02202 (EC 1.1.1.330), encoded by HSD17B12. PMID 10479480. MetaNetX MNXR103451.
- 3-hydroxyeicosanoyl-CoA -> (2E)-eicosenoyl-CoA + H2O in the cytosol. MAR02203 (EC 4.2.1.134), encoded by HACD3 or HIGD2A or HACD1 or HACD4 or HACD2. PMID 10479480. MetaNetX MNXR103452.
- (2E)-eicosenoyl-CoA + H+ + NADPH -> eicosanoyl-CoA + NADP+ in the cytosol. MAR02204 (EC 1.3.1.93), encoded by TECR or TECRL. PMID 10479480. Rhea 39180, 39179; MetaNetX MNXR103453.
- eicosanoyl-CoA + H+ + malonyl-CoA -> 3-oxodocosanoyl-CoA + CO2 + CoA in the cytosol. MAR02205 (EC 2.3.1.199), encoded by ELOVL5 or ELOVL1 or ELOVL4 or ELOVL3 or ELOVL7 or ELOVL6 or ELOVL2. PMID 10479480, 19826053. Rhea 35328, 35327; MetaNetX MNXR103454.
- 3-oxodocosanoyl-CoA + H+ + NADPH -> 3-hydroxydocosanoyl-CoA + NADP+ in the cytosol. MAR02208 (EC 1.1.1.330), encoded by HSD17B12. PMID 10479480. Rhea 35345, 35343; MetaNetX MNXR103455.
- 3-hydroxydocosanoyl-CoA -> (2E)-docosenoyl-CoA + H2O in the cytosol. MAR02209 (EC 4.2.1.134), encoded by HACD3 or HIGD2A or HACD1 or HACD4 or HACD2. PMID 10479480. MetaNetX MNXR103456.
- (2E)-docosenoyl-CoA + H+ + NADPH -> docosanoyl-CoA + NADP+ in the cytosol. MAR02210 (EC 1.3.1.93), encoded by TECR or TECRL. PMID 10479480. Rhea 39192, 39191; MetaNetX MNXR103457.
- docosanoyl-CoA + H+ + malonyl-CoA -> 3-oxotetracosanoyl-CoA + CO2 + CoA in the cytosol. MAR02211 (EC 2.3.1.199), encoded by ELOVL5 or ELOVL1 or ELOVL4 or ELOVL3 or ELOVL7 or ELOVL6 or ELOVL2. PMID 10479480. Rhea 36508, 36507; MetaNetX MNXR103458.
- 3-oxotetracosanoyl-CoA + H+ + NADPH -> 3-hydroxytetracosanoyl-CoA + NADP+ in the cytosol. MAR02212 (EC 1.1.1.330), encoded by HSD17B12. PMID 10479480. MetaNetX MNXR103459.
- 3-hydroxytetracosanoyl-CoA -> (2E)-tetracosenoyl-CoA + H2O in the cytosol. MAR02213 (EC 4.2.1.134), encoded by HACD3 or HIGD2A or HACD1 or HACD4 or HACD2. PMID 10479480. MetaNetX MNXR103460.
- (2E)-tetracosenoyl-CoA + H+ + NADPH -> NADP+ + tetracosanoyl-CoA in the cytosol. MAR02214 (EC 1.3.1.93), encoded by TECR or TECRL. PMID 10479480. Rhea 39204, 39203; MetaNetX MNXR103461.
- H+ + malonyl-CoA + tetracosanoyl-CoA -> 3-oxohexacosanoyl-CoA + CO2 + CoA in the cytosol. MAR02215 (EC 2.3.1.199), encoded by ELOVL5 or ELOVL1 or ELOVL4 or ELOVL3 or ELOVL7 or ELOVL6 or ELOVL2. PMID 18728184, 16036915. Rhea 36516, 36515.
- 3-oxohexacosanoyl-CoA + H+ + NADPH -> 3-hydroxyhexacosanoyl-CoA + NADP+ in the cytosol. MAR02217 (EC 1.1.1.330), encoded by HSD17B12.
- 3-hydroxyhexacosanoyl-CoA -> (2E)-hexacosenoyl-CoA + H2O in the cytosol. MAR02218 (EC 4.2.1.134), encoded by HACD3 or HIGD2A or HACD1 or HACD4 or HACD2.
- (2E)-hexacosenoyl-CoA + H+ + NADPH -> hexacosanoyl-CoA + NADP+ in the cytosol. MAR02219 (EC 1.3.1.93), encoded by TECR or TECRL. Rhea 39216, 39215.